One subsystem of 1247414.3 (emmamglass/PATHGENN), a genome-scale metabolic model of Neisseria gonorrhoeae NG-k51.05: 9 reactions and 12 genes.
The model file names no subsystems; reactions are grouped by the subsystem or pathway that their identifiers have in BiGG, VMH, KEGG or MetaCyc, so a group may be only a fragment of its pathway.
Identifiers like ngo:NGO0053 are KEGG genes, often of other species, which seem to stand in for this genome's matching genes.

1. ATP:carbamate phosphotransferase, EC 2.7.2.2
   Carbamate + ATP ⇌ ADP + Carbamoylphosphate  (cytosol)
   Genes: ngo:NGO0053 or haxi:HAALTHF_04080n or ngo:NGO0048

2. ethylnitronate:oxygen 2-oxidoreductase (nitrite-forming), EC 1.13.12.16
   Ethylnitronate + O2 + FMNH2 + H+ ⇌ Acetaldehyde + Nitrite + H2O + FMN  (cytosol)
   Genes: ngo:NGO1024

3. Nitrite Reductase (No-Forming), EC 1.7.2.1
   H+ + Nitrite + Cytochrome c2+ ⇌ NO + H2O + Cytochrome c3+  (cytosol)
   Genes: ngk:NGK_1490 or nwe:SAMEA3174300_1210

4. ammonia:ferricytochrome-c oxidoreductase, EC 1.7.2.2
   2 H2O + NH3 + 6 Cytochrome c3+ ⇌ 7 H+ + Nitrite + 6 Cytochrome c2+  (cytosol)
   Genes: aap:NT05HA_0041

5. Nitric-Oxide:Oxidized Azurin Oxidoreductase, EC 1.7.2.1
   Oxidized azurin + H2O + NO ⇌ Reduced azurin + H+ + Nitrite  (cytosol)
   Genes: ngk:NGK_1490 or nwe:SAMEA3174300_1210

6. ammonium-hydroxide:NADP+ oxidoreductase, EC 1.7.1.4
   3 NADH + 4 H+ + Nitrite → NH4OH + H2O + 3 NAD  (cytosol)
   Genes: aprs:BI364_15200 or bma:BMAA1086

7. reduced ferredoxin:dinitrogen oxidoreductase (ATP-hydrolysing), EC 1.18.6.1
   N2 + 16 H2O + 16 ATP + 8 Reducedferredoxin ⇌ 16 ADP + 16 Phosphate + 2 NH3 + 6 H+ + 8 Oxidizedferredoxin + H2  (cytosol)
   Genes: fpla:A4U99_06700 or mmq:MmarC5_1528

8. Nitrile aminohydrolase, EC 3.5.5.1, 3.5.5.2, 3.5.5.5
   R-CN + 2 H2O ⇌ NH3 + Carboxylic acid  (cytosol)
   Genes: pse:NH8B_1273

9. Nitrite Reductase (Nad(P)H), EC 1.7.1.4
   2 H2O + 3 NADP + NH3 → 3 NADPH + 4 H+ + Nitrite  (cytosol)

Subsystem: Nitrogen metabolism